One subsystem of Flavobacterium johnsonia johnsoniae UW101 SEED model (ModelSEED/ProjectNotebooks), a genome-scale metabolic model of an organism or community that the file does not name: 5 reactions and 7 genes.

- NAD + Phosphate + Glyceraldehyde3-phosphate ⇌ NADH + 1,3-Bisphospho-D-glycerate in the cytosol. D-Glyceraldehyde-3-phosphate:NAD+ oxidoreductase(phosphorylating) (EC 1.2.1.12), encoded by (peg.20) or (peg.227) or (peg.4551).
- ATP + H+ + 3-Phosphoglycerate ⇌ ADP + 1,3-Bisphospho-D-glycerate in the cytosol. ATP:3-phospho-D-glycerate 1-phosphotransferase (EC 2.7.2.3), encoded by peg.972.
- 2-Phospho-D-glycerate ⇌ 3-Phosphoglycerate in the cytosol. 2-Phospho-D-glycerate 2,3-phosphomutase (EC 5.4.2.1), encoded by peg.1758.
- 2-Phospho-D-glycerate ⇌ H2O + Phosphoenolpyruvate in the cytosol. 2-Phospho-D-glycerate hydro-lyase (EC 4.2.1.11), encoded by peg.366.
- H2O + D-fructose-1,6-bisphosphate → Phosphate + H+ + D-fructose-6-phosphate in the cytosol. D-Fructose-1,6-bisphosphate 1-phosphohydrolase (EC 3.1.3.11), encoded by peg.530.

Subsystem: Glycolysis and Gluconeogenesis